6-hydroxymethyl-dihydropterin diphosphate biosynthesis I in an organism or community that the file does not name
Subsystem of output_orthofinder_from_UTI89 (PaulineGHG/aucomana), a genome-scale metabolic model of an organism or community that the file does not name. It holds 3 reactions and 4 genes.

reaction | equation | compartment | EC | gene rule | PMID
GTP-CYCLOHYDRO-I-RXN: FolE subunit of GTP cyclohydrolase I | GTP + H2O -> H+ + formate + 7,8-dihydroneopterin 3'-triphosphate | cytosol | - | (ECIAI1_2903) or (ECIAI1_2231) | -
H2NEOPTERINALDOL-RXN: dihydroneopterin aldolase | D-erythro-7,8-dihydroneopterin -> 6-(hydroxymethyl)-7,8-dihydropterin + glycolaldehyde | cytosol | - | ECIAI1_3206 | -
H2PTERIDINEPYROPHOSPHOKIN-RXN: 2-amino-4-hydroxy-6- hydroxymethyldihydropteridine pyrophosphokinase | 6-(hydroxymethyl)-7,8-dihydropterin + ATP -> H+ + (7,8-dihydropterin-6-yl)methyl diphosphate + AMP | cytosol | - | ECIAI1_0140 | -

Genes: ECIAI1_2903, ECIAI1_2231, ECIAI1_3206, ECIAI1_0140